Genome-scale model of Yarrowia lipolytica W29 (yhong075-sketch/iyali26_gem): Transport, ER
Organism: Yarrowia lipolytica
48 reactions.

- 1D-myo-inositol 1-phosphate [endoplasmic reticulum] <-> 1D-myo-inositol 1-phosphate [cytoplasm]. 1D-myo-inositol 1-phosphate transport, no gene assigned.
- ADP [cytoplasm] <-> ADP [endoplasmic reticulum]. ADP transport, no gene assigned.
- ATP [cytoplasm] <-> ATP [endoplasmic reticulum]. ATP transport, no gene assigned.
- CO2 [cytoplasm] <-> CO2 [endoplasmic reticulum]. CO2 transport, no gene assigned.
- CoA [cytoplasm] <-> CoA [endoplasmic reticulum]. coenzyme A transport, no gene assigned.
- dolichyl phosphate [cytoplasm] <-> dolichyl phosphate [endoplasmic reticulum]. dolichol phosphate transport, no gene assigned.
- ergosta-5,7,22,24(28)-tetraen-3beta-ol [cytoplasm] <-> ergosta-5,7,22,24(28)-tetraen-3beta-ol [endoplasmic reticulum]. ergosta-5,6,22,24,(28)-tetraen-3beta-ol transport, no gene assigned.
- ergosterol [endoplasmic reticulum] <-> ergosterol [cytoplasm]. ergosterol transport, no gene assigned.
- hexacosanoyl-CoA [cytoplasm] <-> hexacosanoyl-CoA [endoplasmic reticulum]. hexacosanoyl-CoA transport, no gene assigned.
- L-serine [cytoplasm] <-> L-serine [endoplasmic reticulum]. L-serine transport, no gene assigned.
- mannan [cytoplasm] <-> mannan [endoplasmic reticulum]. mannan transport, no gene assigned.
- NADP(+)_C21H28N7O17P3 [cytoplasm] <-> NADP(+)_C21H28N7O17P3 [endoplasmic reticulum]. NADP(+) transport, no gene assigned.
- NADPH [cytoplasm] <-> NADPH [endoplasmic reticulum]. NADPH transport, no gene assigned.
- oxygen [cytoplasm] <-> oxygen [endoplasmic reticulum]. O2 transport, no gene assigned.
- palmitoyl-CoA [cytoplasm] <-> palmitoyl-CoA [endoplasmic reticulum]. palmitoyl-CoA transport, no gene assigned.
- squalene [cytoplasm] <-> squalene [endoplasmic reticulum]. squalene transport, no gene assigned.
- (S)-2,3-epoxysqualene [endoplasmic reticulum] <-> (S)-2,3-epoxysqualene [cytoplasm]. squalene-2,3-epoxide transport, no gene assigned.
- tetracosanoyl-CoA [cytoplasm] <-> tetracosanoyl-CoA [endoplasmic reticulum]. tetracosanoyl-CoA transport, no gene assigned.
- H2O [cytoplasm] <-> H2O [endoplasmic reticulum]. water diffusion, no gene assigned.
- dolichyl D-mannosyl phosphate [endoplasmic reticulum] <-> Dolichyl phosphate D-mannose [cytoplasm]. Dolichyl phosphate D-mannose transport, no gene assigned.
- GDP-mannose [endoplasmic reticulum] <-> GDP-alpha-D-mannose [cytoplasm]. GDP-mannose transport, no gene assigned.
- GDP [cytoplasm] <-> GDP [endoplasmic reticulum] + 3 H+_p+1 [cytoplasm]. GDP transport, no gene assigned.
- H+_p+1 [cytoplasm] <-> H+_p+1 [endoplasmic reticulum]. H+ diffusion, no gene assigned.
- UMP [cytoplasm] <-> UMP [endoplasmic reticulum] + 2 H+_p+1 [cytoplasm]. UMP transport, no gene assigned.
- UDP [cytoplasm] <-> UDP [endoplasmic reticulum] + 3 H+_p+1 [cytoplasm]. UDP transport, no gene assigned.
- sphinganine [endoplasmic reticulum] <-> Sphinganine [cytoplasm]. Sphinganine transport, no gene assigned.
- ceramide-1-(C26) [endoplasmic reticulum] <-> Ceramide-1 (Sphinganine:n-C26:0) [cytoplasm]. Ceramide-1 (Sphinganine:n-C26:0) transport, no gene assigned.
- ceramide-1-(C24) [endoplasmic reticulum] <-> Ceramide-1 (Sphinganine:n-C24:0) [cytoplasm]. Ceramide-1 (Sphinganine:n-C24:0) transport, no gene assigned.
- Phytosphingosine [cytoplasm] <-> phytosphingosine [endoplasmic reticulum]. Phytosphingosine transport, no gene assigned.
- ceramide-2-(C24) [endoplasmic reticulum] <-> Ceramide-2 (Phytosphingosine:n-C24:0) [cytoplasm]. Ceramide-2 (Phytosphingosine:n-C24:0) transport, no gene assigned.
- Ceramide-2 (Phytosphingosine:n-C26:0) [cytoplasm] <-> ceramide-2-(C26) [endoplasmic reticulum]. Ceramide-2 (Phytosphingosine:n-C26:0) transport, no gene assigned.
- acetyl-CoA [cytoplasm] <-> Acyl-coA [endoplasmic reticulum]. AC-CoA transport, no gene assigned.
- UDP-glucose [endoplasmic reticulum] <-> UDP-D-glucose [cytoplasm]. UDP-glucose transport, no gene assigned.
- phosphatidate [endosomal membrane] <-> phosphatidate [cytoplasm]. phosphatidate transport, no gene assigned.
- mannosylinositol phosphorylceramide A (C24) [endoplasmic reticulum] <-> mannosylinositol phosphorylceramide A (C24) [cytoplasm]. mannosylinositol phosphorylceramide A (C24)_C54H106NO16P transport, no gene assigned.
- mannosylinositol phosphorylceramide A (C26) [endoplasmic reticulum] <-> mannosylinositol phosphorylceramide A (C26) [cytoplasm]. mannosylinositol phosphorylceramide A (C26)_C56H110NO16P transport, no gene assigned.
- mannosylinositol phosphorylceramide B (C24) [endoplasmic reticulum] <-> mannosylinositol phosphorylceramide B (C24) [cytoplasm]. mannosylinositol phosphorylceramide B (C24)_C54H106NO17P transport, no gene assigned.
- mannosylinositol phosphorylceramide B (C26) [endoplasmic reticulum] <-> mannosylinositol phosphorylceramide B (C26) [cytoplasm]. mannosylinositol phosphorylceramide B (C26)_C56H110NO17P transport, no gene assigned.
- ceramide-3-(C24) [endoplasmic reticulum] <-> Ceramide-3 (Phytosphingosine:n-C24:0OH) [cytoplasm]. Ceramide-3 (Phytosphingosine:n-C24:0OH) trasnport, no gene assigned.
- mannosylinositol phosphorylceramide C (C24) [endoplasmic reticulum] <-> mannosylinositol phosphorylceramide C (C24) [cytoplasm]. mannosylinositol phosphorylceramide C (C24)_C54H106NO18P transport, no gene assigned.
- mannosylinositol phosphorylceramide C (C26) [endoplasmic reticulum] <-> mannosylinositol phosphorylceramide C (C26) [cytoplasm]. mannosylinositol phosphorylceramide C (C26)_C56H110NO18P transport, no gene assigned.
- ceramide-3-(C26) [endoplasmic reticulum] <-> Ceramide-3 (Phytosphingosine:n-C26:0OH) [cytoplasm]. Ceramide-3 (Phytosphingosine:n-C26:0OH)transport, no gene assigned.
- 1,2-Diacyl-sn-glycerol [endoplasmic reticulum] <-> 1,2-Diacyl-sn-glycerol [cytoplasm]. 1,2-Diacyl-sn-glycerol transport, no gene assigned.
- triglyceride [cytoplasm] <-> Triacylglycerol [endoplasmic reticulum]. Triacylglycerol transport, no gene assigned.
- Dolichyl diphosphate [cytoplasm] <-> Dolichyl diphosphate [endoplasmic reticulum]. Dolichyl diphosphate transport, no gene assigned.
- S Adenosyl L methionine [cytoplasm] <-> S-adenosyl-L-methionine [endosomal membrane]. S_Adenosyl_L_methionine transport, no gene assigned.
- S Adenosyl L homocysteine [cytoplasm] <-> S-adenosyl-L-homocysteine [endosomal membrane]. S_Adenosyl_L_homocysteine transport, no gene assigned.
- Dodecanoyl CoA n [cytoplasm] <-> lauroyl-CoA [endosomal membrane]. Dodecanoyl_CoA__n_C120CoA Transport, no gene assigned.